Pathway: Fatty acid metabolism - Vreelandella sp. F11
KEGG pathway vre01212
Organism: Vreelandella sp. F11 (Prokaryotes > Bacteria > other Gammaproteobacteria > Vreelandella)
Projected from a reference pathway through KEGG orthologs, so not all of it need apply to this organism.
Only part of this genome's gene assignments is listed here.
Class: Pathway map

## Fatty acid biosynthesis, elongation (module M00083, complete in this genome)
(1) Acetyl-[acyl-carrier protein] + Malonyl-[acyl-carrier protein] => Acetoacetyl-[acp]. Acetyl-[acyl-carrier protein] + Malonyl-[acyl-carrier protein] <=> Acetoacetyl-[acp] + CO2 + Acyl-carrier protein (R04355, EC 2.3.1.179, 2.3.1.41). Catalysed by 3-oxoacyl-[acyl-carrier-protein] synthase I: fabB (ACFIOZ_00735); 3-oxoacyl-[acyl-carrier-protein] synthase II: fabF (ACFIOZ_08705), fabF (ACFIOZ_16415).
(2) Acetoacetyl-[acp] => (3R)-3-Hydroxybutanoyl-[acyl-carrier protein]. (3R)-3-Hydroxybutanoyl-[acyl-carrier protein] + NADP+ <=> Acetoacetyl-[acp] + NADPH + H+ (R04533, EC 1.1.1.100). Catalysed by 3-oxoacyl-[acyl-carrier protein] reductase: fabG (ACFIOZ_08695).
(3) (3R)-3-Hydroxybutanoyl-[acyl-carrier protein] => But-2-enoyl-[acyl-carrier protein]. (3R)-3-Hydroxybutanoyl-[acyl-carrier protein] <=> But-2-enoyl-[acyl-carrier protein] + H2O (R04428, EC 4.2.1.59). Catalysed by 3-hydroxyacyl-[acyl-carrier protein] dehydratase / trans-2-decenoyl-[acyl-carrier protein] isomerase: fabA (ACFIOZ_00740).
(4) But-2-enoyl-[acyl-carrier protein] => Butyryl-[acp]. Butyryl-[acp] + NAD+ <=> But-2-enoyl-[acyl-carrier protein] + NADH + H+ (R04429, EC 1.3.1.9). Catalysed by enoyl-[acyl-carrier protein] reductase / trans-2-enoyl-CoA reductase (NAD+): fabV (ACFIOZ_15520).
(5) Butyryl-[acp] + Malonyl-[acyl-carrier protein] => 3-Oxohexanoyl-[acp]. Butyryl-[acp] + Malonyl-[acyl-carrier protein] <=> 3-Oxohexanoyl-[acp] + CO2 + Acyl-carrier protein (R04952, EC 2.3.1.179, 2.3.1.41). Catalysed by 3-oxoacyl-[acyl-carrier-protein] synthase I: fabB; 3-oxoacyl-[acyl-carrier-protein] synthase II: fabF.
(6) 3-Oxohexanoyl-[acp] => (3R)-3-Hydroxyhexanoyl-[acyl-carrier protein]. (3R)-3-Hydroxyhexanoyl-[acyl-carrier protein] + NADP+ <=> 3-Oxohexanoyl-[acp] + NADPH + H+ (R04953, EC 1.1.1.100). Catalysed by 3-oxoacyl-[acyl-carrier protein] reductase: fabG.
(7) (3R)-3-Hydroxyhexanoyl-[acyl-carrier protein] => trans-Hex-2-enoyl-[acp]. (3R)-3-Hydroxyhexanoyl-[acyl-carrier protein] <=> trans-Hex-2-enoyl-[acp] + H2O (R04954, EC 4.2.1.59). Catalysed by 3-hydroxyacyl-[acyl-carrier protein] dehydratase / trans-2-decenoyl-[acyl-carrier protein] isomerase: fabA.
(8) trans-Hex-2-enoyl-[acp] => Hexanoyl-[acp]. Hexanoyl-[acp] + NAD+ <=> trans-Hex-2-enoyl-[acp] + NADH + H+ (R04955, EC 1.3.1.9). Catalysed by enoyl-[acyl-carrier protein] reductase / trans-2-enoyl-CoA reductase (NAD+): fabV.
(9) Hexanoyl-[acp] + Malonyl-[acyl-carrier protein] => 3-Oxooctanoyl-[acp]. Hexanoyl-[acp] + Malonyl-[acyl-carrier protein] <=> 3-Oxooctanoyl-[acp] + CO2 + Acyl-carrier protein (R04957, EC 2.3.1.179, 2.3.1.41). Catalysed by 3-oxoacyl-[acyl-carrier-protein] synthase I: fabB; 3-oxoacyl-[acyl-carrier-protein] synthase II: fabF.
(10) 3-Oxooctanoyl-[acp] => (3R)-3-Hydroxyoctanoyl-[acyl-carrier protein]. (3R)-3-Hydroxyoctanoyl-[acyl-carrier protein] + NADP+ <=> 3-Oxooctanoyl-[acp] + NADPH + H+ (R04536, EC 1.1.1.100). Catalysed by 3-oxoacyl-[acyl-carrier protein] reductase: fabG.
(11) (3R)-3-Hydroxyoctanoyl-[acyl-carrier protein] => trans-Oct-2-enoyl-[acp]. (3R)-3-Hydroxyoctanoyl-[acyl-carrier protein] <=> trans-Oct-2-enoyl-[acp] + H2O (R04537, EC 4.2.1.59). Catalysed by 3-hydroxyacyl-[acyl-carrier protein] dehydratase / trans-2-decenoyl-[acyl-carrier protein] isomerase: fabA.
(12) trans-Oct-2-enoyl-[acp] => Octanoyl-[acp]. Octanoyl-[acp] + NAD+ <=> trans-Oct-2-enoyl-[acp] + NADH + H+ (R04958, EC 1.3.1.9). Catalysed by enoyl-[acyl-carrier protein] reductase / trans-2-enoyl-CoA reductase (NAD+): fabV.
(13) Octanoyl-[acp] + Malonyl-[acyl-carrier protein] => 3-Oxodecanoyl-[acp]. Octanoyl-[acp] + Malonyl-[acyl-carrier protein] <=> 3-Oxodecanoyl-[acp] + CO2 + Acyl-carrier protein (R04960, EC 2.3.1.179, 2.3.1.41). Catalysed by 3-oxoacyl-[acyl-carrier-protein] synthase I: fabB; 3-oxoacyl-[acyl-carrier-protein] synthase II: fabF.
(14) 3-Oxodecanoyl-[acp] => (3R)-3-Hydroxydecanoyl-[acyl-carrier protein]. (3R)-3-Hydroxydecanoyl-[acyl-carrier protein] + NADP+ <=> 3-Oxodecanoyl-[acp] + NADPH (R04534, EC 1.1.1.100). Catalysed by 3-oxoacyl-[acyl-carrier protein] reductase: fabG.
(15) (3R)-3-Hydroxydecanoyl-[acyl-carrier protein] => trans-Dec-2-enoyl-[acp]. (3R)-3-Hydroxydecanoyl-[acyl-carrier protein] <=> trans-Dec-2-enoyl-[acp] + H2O (R04535, EC 4.2.1.59). Catalysed by 3-hydroxyacyl-[acyl-carrier protein] dehydratase / trans-2-decenoyl-[acyl-carrier protein] isomerase: fabA.
(16) trans-Dec-2-enoyl-[acp] => Decanoyl-[acp]. Decanoyl-[acp] + NAD+ <=> trans-Dec-2-enoyl-[acp] + NADH + H+ (R04961, EC 1.3.1.9). Catalysed by enoyl-[acyl-carrier protein] reductase / trans-2-enoyl-CoA reductase (NAD+): fabV.
(17) Decanoyl-[acp] + Malonyl-[acyl-carrier protein] => 3-Oxododecanoyl-[acp]. Decanoyl-[acp] + Malonyl-[acyl-carrier protein] <=> 3-Oxododecanoyl-[acp] + CO2 + Acyl-carrier protein (R04963, EC 2.3.1.179, 2.3.1.41). Catalysed by 3-oxoacyl-[acyl-carrier-protein] synthase I: fabB; 3-oxoacyl-[acyl-carrier-protein] synthase II: fabF.
(18) 3-Oxododecanoyl-[acp] => (3R)-3-Hydroxydodecanoyl-[acyl-carrier protein]. (3R)-3-Hydroxydodecanoyl-[acyl-carrier protein] + NADP+ <=> 3-Oxododecanoyl-[acp] + NADPH + H+ (R04964, EC 1.1.1.100). Catalysed by 3-oxoacyl-[acyl-carrier protein] reductase: fabG.
(19) (3R)-3-Hydroxydodecanoyl-[acyl-carrier protein] => trans-Dodec-2-enoyl-[acp]. (3R)-3-Hydroxydodecanoyl-[acyl-carrier protein] <=> trans-Dodec-2-enoyl-[acp] + H2O (R04965, EC 4.2.1.59). Catalysed by 3-hydroxyacyl-[acyl-carrier protein] dehydratase / trans-2-decenoyl-[acyl-carrier protein] isomerase: fabA.
(20) trans-Dodec-2-enoyl-[acp] => Dodecanoyl-[acyl-carrier protein]. Dodecanoyl-[acyl-carrier protein] + NAD+ <=> trans-Dodec-2-enoyl-[acp] + NADH + H+ (R04724, EC 1.3.1.9). Catalysed by enoyl-[acyl-carrier protein] reductase / trans-2-enoyl-CoA reductase (NAD+): fabV.
(21) Dodecanoyl-[acyl-carrier protein] + Malonyl-[acyl-carrier protein] => 3-Oxotetradecanoyl-[acp]. Dodecanoyl-[acyl-carrier protein] + Malonyl-[acyl-carrier protein] <=> 3-Oxotetradecanoyl-[acp] + CO2 + Acyl-carrier protein (R04726, EC 2.3.1.179, 2.3.1.41). Catalysed by 3-oxoacyl-[acyl-carrier-protein] synthase I: fabB; 3-oxoacyl-[acyl-carrier-protein] synthase II: fabF.
(22) 3-Oxotetradecanoyl-[acp] => (3R)-3-Hydroxytetradecanoyl-[acyl-carrier protein]. (3R)-3-Hydroxytetradecanoyl-[acyl-carrier protein] + NADP+ <=> 3-Oxotetradecanoyl-[acp] + NADPH + H+ (R04566, EC 1.1.1.100). Catalysed by 3-oxoacyl-[acyl-carrier protein] reductase: fabG.
(23) (3R)-3-Hydroxytetradecanoyl-[acyl-carrier protein] => trans-Tetradec-2-enoyl-[acp]. (3R)-3-Hydroxytetradecanoyl-[acyl-carrier protein] <=> trans-Tetradec-2-enoyl-[acp] + H2O (R04568, EC 4.2.1.59). Catalysed by 3-hydroxyacyl-[acyl-carrier protein] dehydratase / trans-2-decenoyl-[acyl-carrier protein] isomerase: fabA.
(24) trans-Tetradec-2-enoyl-[acp] => Tetradecanoyl-[acp]. Tetradecanoyl-[acp] + NAD+ <=> trans-Tetradec-2-enoyl-[acp] + NADH + H+ (R04966, EC 1.3.1.9). Catalysed by enoyl-[acyl-carrier protein] reductase / trans-2-enoyl-CoA reductase (NAD+): fabV.
(25) Tetradecanoyl-[acp] + Malonyl-[acyl-carrier protein] => 3-Oxohexadecanoyl-[acp]. Tetradecanoyl-[acp] + Malonyl-[acyl-carrier protein] <=> 3-Oxohexadecanoyl-[acp] + CO2 + Acyl-carrier protein (R04968, EC 2.3.1.179, 2.3.1.41). Catalysed by 3-oxoacyl-[acyl-carrier-protein] synthase I: fabB; 3-oxoacyl-[acyl-carrier-protein] synthase II: fabF.
(26) 3-Oxohexadecanoyl-[acp] => (3R)-3-Hydroxypalmitoyl-[acyl-carrier protein]. (3R)-3-Hydroxypalmitoyl-[acyl-carrier protein] + NADP+ <=> 3-Oxohexadecanoyl-[acp] + NADPH + H+ (R04543, EC 1.1.1.100). Catalysed by 3-oxoacyl-[acyl-carrier protein] reductase: fabG.
(27) (3R)-3-Hydroxypalmitoyl-[acyl-carrier protein] => trans-Hexadec-2-enoyl-[acp]. (3R)-3-Hydroxypalmitoyl-[acyl-carrier protein] <=> trans-Hexadec-2-enoyl-[acp] + H2O (R04544, EC 4.2.1.59). Catalysed by 3-hydroxyacyl-[acyl-carrier protein] dehydratase / trans-2-decenoyl-[acyl-carrier protein] isomerase: fabA.
(28) trans-Hexadec-2-enoyl-[acp] => Hexadecanoyl-[acp]. Hexadecanoyl-[acp] + NAD+ <=> trans-Hexadec-2-enoyl-[acp] + NADH + H+ (R04969, EC 1.3.1.9). Catalysed by enoyl-[acyl-carrier protein] reductase / trans-2-enoyl-CoA reductase (NAD+): fabV.

## beta-Oxidation (module M00087, complete in this genome)
(1) Palmitoyl-CoA => trans-Hexadec-2-enoyl-CoA. Reaction R01279.
(2) trans-Hexadec-2-enoyl-CoA <=> (S)-3-Hydroxyhexadecanoyl-CoA. (S)-3-Hydroxyhexadecanoyl-CoA <=> trans-Hexadec-2-enoyl-CoA + H2O (R04738, EC 4.2.1.17). Catalysed by enoyl-CoA hydratase: paaF (ACFIOZ_20155); 3-hydroxyacyl-CoA dehydrogenase / enoyl-CoA hydratase / 3-hydroxybutyryl-CoA epimerase / enoyl-CoA isomerase: fadB (ACFIOZ_13430).
(3) (S)-3-Hydroxyhexadecanoyl-CoA <=> 3-Oxopalmitoyl-CoA. (S)-3-Hydroxyhexadecanoyl-CoA + NAD+ <=> 3-Oxopalmitoyl-CoA + NADH + H+ (R04737, EC 1.1.1.35). Catalysed by 3-hydroxyacyl-CoA dehydrogenase / enoyl-CoA hydratase / 3-hydroxybutyryl-CoA epimerase / enoyl-CoA isomerase: fadB; 3-hydroxyacyl-CoA dehydrogenase: ACFIOZ_19955.
(4) 3-Oxopalmitoyl-CoA <=> Tetradecanoyl-CoA + Acetyl-CoA. Tetradecanoyl-CoA + Acetyl-CoA <=> CoA + 3-Oxopalmitoyl-CoA (R03991, EC 2.3.1.16). Catalysed by acetyl-CoA acyltransferase: fadA (ACFIOZ_13425).
(5) Tetradecanoyl-CoA => trans-Tetradec-2-enoyl-CoA. Reaction R03990.
(6) trans-Tetradec-2-enoyl-CoA <=> (S)-3-Hydroxytetradecanoyl-CoA. (S)-3-Hydroxytetradecanoyl-CoA <=> trans-Tetradec-2-enoyl-CoA + H2O (R04740, EC 4.2.1.17). Catalysed by enoyl-CoA hydratase: paaF; 3-hydroxyacyl-CoA dehydrogenase / enoyl-CoA hydratase / 3-hydroxybutyryl-CoA epimerase / enoyl-CoA isomerase: fadB.
(7) (S)-3-Hydroxytetradecanoyl-CoA <=> 3-Oxotetradecanoyl-CoA. (S)-3-Hydroxytetradecanoyl-CoA + NAD+ <=> 3-Oxotetradecanoyl-CoA + NADH (R04739, EC 1.1.1.35). Catalysed by 3-hydroxyacyl-CoA dehydrogenase / enoyl-CoA hydratase / 3-hydroxybutyryl-CoA epimerase / enoyl-CoA isomerase: fadB; 3-hydroxyacyl-CoA dehydrogenase: ACFIOZ_19955.
(8) 3-Oxotetradecanoyl-CoA <=> Lauroyl-CoA + Acetyl-CoA. Lauroyl-CoA + Acetyl-CoA <=> CoA + 3-Oxotetradecanoyl-CoA (R03858, EC 2.3.1.16). Catalysed by acetyl-CoA acyltransferase: fadA.
(9) Lauroyl-CoA => 2-trans-Dodecenoyl-CoA. Reaction R03857.
(10) 2-trans-Dodecenoyl-CoA <=> (S)-3-Hydroxydodecanoyl-CoA. (S)-3-Hydroxydodecanoyl-CoA <=> 2-trans-Dodecenoyl-CoA + H2O (R04170, EC 4.2.1.17). Catalysed by enoyl-CoA hydratase: paaF; 3-hydroxyacyl-CoA dehydrogenase / enoyl-CoA hydratase / 3-hydroxybutyryl-CoA epimerase / enoyl-CoA isomerase: fadB.
(11) (S)-3-Hydroxydodecanoyl-CoA <=> 3-Oxododecanoyl-CoA. (S)-3-Hydroxydodecanoyl-CoA + NAD+ <=> 3-Oxododecanoyl-CoA + NADH + H+ (R04741, EC 1.1.1.35). Catalysed by 3-hydroxyacyl-CoA dehydrogenase / enoyl-CoA hydratase / 3-hydroxybutyryl-CoA epimerase / enoyl-CoA isomerase: fadB; 3-hydroxyacyl-CoA dehydrogenase: ACFIOZ_19955.
(12) 3-Oxododecanoyl-CoA <=> Decanoyl-CoA + Acetyl-CoA. Decanoyl-CoA + Acetyl-CoA <=> CoA + 3-Oxododecanoyl-CoA (R04742, EC 2.3.1.16). Catalysed by acetyl-CoA acyltransferase: fadA.
(13) Decanoyl-CoA => trans-Dec-2-enoyl-CoA. Reaction R04754.
(14) trans-Dec-2-enoyl-CoA <=> (S)-Hydroxydecanoyl-CoA. (S)-Hydroxydecanoyl-CoA <=> trans-Dec-2-enoyl-CoA + H2O (R04744, EC 4.2.1.17). Catalysed by enoyl-CoA hydratase: paaF; 3-hydroxyacyl-CoA dehydrogenase / enoyl-CoA hydratase / 3-hydroxybutyryl-CoA epimerase / enoyl-CoA isomerase: fadB.
(15) (S)-Hydroxydecanoyl-CoA <=> 3-Oxodecanoyl-CoA. (S)-Hydroxydecanoyl-CoA + NAD+ <=> 3-Oxodecanoyl-CoA + NADH + H+ (R04743, EC 1.1.1.35). Catalysed by 3-hydroxyacyl-CoA dehydrogenase: ACFIOZ_19955.
(16) 3-Oxodecanoyl-CoA <=> Octanoyl-CoA + Acetyl-CoA. Octanoyl-CoA + Acetyl-CoA <=> CoA + 3-Oxodecanoyl-CoA (R03778, EC 2.3.1.16). Catalysed by acetyl-CoA acyltransferase: fadA.
(17) Octanoyl-CoA => trans-Oct-2-enoyl-CoA. Reaction R03777.
(18) trans-Oct-2-enoyl-CoA <=> (S)-3-Hydroxyoctanoyl-CoA. (S)-3-Hydroxyoctanoyl-CoA <=> trans-Oct-2-enoyl-CoA + H2O (R04746, EC 4.2.1.17). Catalysed by enoyl-CoA hydratase: paaF; 3-hydroxyacyl-CoA dehydrogenase / enoyl-CoA hydratase / 3-hydroxybutyryl-CoA epimerase / enoyl-CoA isomerase: fadB.
(19) (S)-3-Hydroxyoctanoyl-CoA <=> 3-Oxooctanoyl-CoA. (S)-3-Hydroxyoctanoyl-CoA + NAD+ <=> 3-Oxooctanoyl-CoA + NADH + H+ (R04745, EC 1.1.1.35). Catalysed by 3-hydroxyacyl-CoA dehydrogenase / enoyl-CoA hydratase / 3-hydroxybutyryl-CoA epimerase / enoyl-CoA isomerase: fadB; 3-hydroxyacyl-CoA dehydrogenase: ACFIOZ_19955.
(20) 3-Oxooctanoyl-CoA <=> Hexanoyl-CoA + Acetyl-CoA. Hexanoyl-CoA + Acetyl-CoA <=> CoA + 3-Oxooctanoyl-CoA (R04747, EC 2.3.1.16). Catalysed by acetyl-CoA acyltransferase: fadA.
(21) Hexanoyl-CoA => trans-Hex-2-enoyl-CoA. Reaction R04751.
(22) trans-Hex-2-enoyl-CoA <=> (S)-Hydroxyhexanoyl-CoA. (S)-Hydroxyhexanoyl-CoA <=> trans-Hex-2-enoyl-CoA + H2O (R04749, EC 4.2.1.17). Catalysed by enoyl-CoA hydratase: paaF; 3-hydroxyacyl-CoA dehydrogenase / enoyl-CoA hydratase / 3-hydroxybutyryl-CoA epimerase / enoyl-CoA isomerase: fadB.
(23) (S)-Hydroxyhexanoyl-CoA <=> 3-Oxohexanoyl-CoA. (S)-Hydroxyhexanoyl-CoA + NAD+ <=> 3-Oxohexanoyl-CoA + NADH + H+ (R04748, EC 1.1.1.35). Catalysed by 3-hydroxyacyl-CoA dehydrogenase / enoyl-CoA hydratase / 3-hydroxybutyryl-CoA epimerase / enoyl-CoA isomerase: fadB; 3-hydroxyacyl-CoA dehydrogenase: ACFIOZ_19955.
(24) 3-Oxohexanoyl-CoA <=> Butanoyl-CoA + Acetyl-CoA. Acetyl-CoA + Butanoyl-CoA <=> CoA + 3-Oxohexanoyl-CoA (R01177, EC 2.3.1.16). Catalysed by acetyl-CoA acyltransferase: fadA.
(25) Butanoyl-CoA <=> Crotonoyl-CoA. Reaction R01175.
(26) Crotonoyl-CoA <=> (S)-3-Hydroxybutanoyl-CoA. (S)-3-Hydroxybutanoyl-CoA <=> Crotonoyl-CoA + H2O (R03026, EC 4.2.1.17). Catalysed by enoyl-CoA hydratase: paaF; 3-hydroxyacyl-CoA dehydrogenase / enoyl-CoA hydratase / 3-hydroxybutyryl-CoA epimerase / enoyl-CoA isomerase: fadB.
(27) (S)-3-Hydroxybutanoyl-CoA <=> Acetoacetyl-CoA. (S)-3-Hydroxybutanoyl-CoA + NAD+ <=> Acetoacetyl-CoA + NADH + H+ (R01975, EC 1.1.1.35). Catalysed by 3-hydroxyacyl-CoA dehydrogenase / enoyl-CoA hydratase / 3-hydroxybutyryl-CoA epimerase / enoyl-CoA isomerase: fadB; 3-hydroxyacyl-CoA dehydrogenase: ACFIOZ_19955.
(28) Acetoacetyl-CoA <=> Acetyl-CoA. 2 Acetyl-CoA <=> CoA + Acetoacetyl-CoA (R00238, EC 2.3.1.16). Catalysed by acetyl-CoA acyltransferase: fadA.

## Further reactions
- Acetyl-CoA => Malonyl-CoA. ATP + Acetyl-CoA + HCO3- <=> ADP + Orthophosphate + Malonyl-CoA (R00742, EC 6.4.1.2). Catalysed by acetyl-CoA carboxylase, biotin carboxylase subunit: accC (ACFIOZ_09845); acetyl-CoA carboxylase carboxyl transferase subunit beta: accD (ACFIOZ_12100); acetyl-CoA carboxylase biotin carboxyl carrier protein: accB (ACFIOZ_09850).
- Hexadecanoic acid => Palmitoyl-CoA. ATP + Hexadecanoic acid + CoA <=> AMP + Palmitoyl-CoA + Diphosphate (R01280, EC 6.2.1.3). Catalysed by long-chain-fatty-acid---CoA ligase: ACFIOZ_13685.
- Hexadecanoyl-[acp] => 3-Oxostearoyl-[acp]. Hexadecanoyl-[acp] + Malonyl-[acyl-carrier protein] <=> 3-Oxostearoyl-[acp] + Acyl-carrier protein + CO2 (R07762, EC 2.3.1.179, 2.3.1.41). Catalysed by 3-oxoacyl-[acyl-carrier-protein] synthase I: fabB; 3-oxoacyl-[acyl-carrier-protein] synthase II: fabF.
- 3-Oxostearoyl-[acp] => (3R)-3-Hydroxyoctadecanoyl-[acyl-carrier protein]. 3-Oxostearoyl-[acp] + NADPH + H+ <=> (3R)-3-Hydroxyoctadecanoyl-[acyl-carrier protein] + NADP+ (R07763, EC 1.1.1.100). Catalysed by 3-oxoacyl-[acyl-carrier protein] reductase: fabG.

## Modules complete in this genome
- beta-Oxidation, acyl-CoA synthesis (M00086)
- Fatty acid biosynthesis, elongation (M00083)
- beta-Oxidation (M00087)
